# Cardiolipin Biosynthesis CL(18:1(11Z)/18:1(11Z)/18:1(11Z)/18:3(9Z,12Z,15Z)) (SMP0081740, PW082756)

Organism: Arabidopsis thaliana
Category: Metabolite Pathway / Metabolic

## Reactions and transport
1. NADH + Dihydroxyacetone phosphate + Hydrogen Ion => NAD + Glycerol 3-phosphate; catalyst: Glycerol-3-phosphate dehydrogenase [NAD(+)], chloroplastic (DHAPRD)
2. Glycerol 3-phosphate + cis-Vaccenoyl-CoA => Coenzyme A + LPA(18:1(11Z)/0:0); catalyst: glycerol-3-phosphate acyltransferase 1 (GPAT1)
3. LPA(18:1(11Z)/0:0) + cis-Vaccenoyl-CoA => Coenzyme A + PA(18:1(11Z)/18:1(11Z)); catalyst: 1-acyl-sn-glycerol-3-phosphate acyltransferase 3 (LPAT3)
4. Transport: PA(18:1(11Z)/18:1(11Z)) [Mitochondrial Outer Membrane] => PA(18:1(11Z)/18:1(11Z)) [Mitochondrial Inner Membrane]
5. Cytidine triphosphate + PA(18:1(11Z)/18:1(11Z)) => Pyrophosphate + CDP-DG(18:1(11Z)/18:1(11Z)); catalyst: Phosphatidate cytidylyltransferase 1 (CDS1); EC 2.7.7.41
6. CDP-DG(18:1(11Z)/18:1(11Z)) + Glycerol 3-phosphate => Cytidine monophosphate + PGP(18:1(11Z)/18:1(11Z)); catalyst: CDP-diacylglycerol--glycerol-3-phosphate 3-phosphatidyltransferase 1, chloroplastic (PGP1); EC 2.7.8.5
7. Water + PGP(18:1(11Z)/18:1(11Z)) => Phosphate + PG(18:1(11Z)/18:1(11Z)); catalyst: Putative dual specificity protein phosphatase DSP8 (AT2G35680)
8. CDP-DG(18:1(11Z)/18:3(9Z,12Z,15Z)) + PG(18:1(11Z)/18:1(11Z)) => Cytidine monophosphate + CL(18:1(11Z)/18:1(11Z)/18:1(11Z)/18:3(9Z,12Z,15Z)); catalyst: Cardiolipin synthase (CMP-forming), mitochondrial (CLS)

## Linked pathways
Glycolysis via Dihydroxyacetone phosphate

## Proteins
Cardiolipin synthase (CMP-forming), mitochondrial (CLS, Q93YW7); Phosphatidate cytidylyltransferase 1 (CDS1, O04928); 1-acyl-sn-glycerol-3-phosphate acyltransferase 3 (LPAT3, Q9SYC8); Putative dual specificity protein phosphatase DSP8 (AT2G35680, Q9ZQP1); glycerol-3-phosphate acyltransferase 1 (GPAT1, Q9SHJ5); CDP-diacylglycerol--glycerol-3-phosphate 3-phosphatidyltransferase 1, chloroplastic (PGP1, O80952); Glycerol-3-phosphate dehydrogenase [NAD(+)] 1, chloroplastic (DHAPRD, Q9SCX9)

## Metabolites
CDP-DG(18:1(11Z)/18:1(11Z)); CDP-DG(18:1(11Z)/18:3(9Z,12Z,15Z)); CL(18:1(11Z)/18:1(11Z)/18:1(11Z)/18:3(9Z,12Z,15Z)); Coenzyme A; Cytidine monophosphate; Cytidine triphosphate; Dihydroxyacetone phosphate; Glycerol 3-phosphate; Hydrogen Ion; LPA(18:1(11Z)/0:0); NAD; NADH; PA(18:1(11Z)/18:1(11Z)); PG(18:1(11Z)/18:1(11Z)); PGP(18:1(11Z)/18:1(11Z)); Phosphate; Pyrophosphate; Water; cis-Vaccenoyl-CoA

## Summary
Cardiolipin (CL) is an important component of the inner mitochondrial membrane, and it is essential for the optimal function of numerous enzymes that are involved in mitochondrial energy metabolism (Wikipedia). Cardiolipin biosynthesis occurs mainly in the mitochondria. All membrane-localized enzymes are coloured dark green in the image. First, dihydroxyacetone phosphate (or glycerone phosphate) from glycolysis is used by the chloroplastic enzyme glycerol-3-phosphate dehydrogenase [NAD(+)] to synthesize sn-glycerol 3-phosphate. Second, the mitochondrial enzyme glycerol-3-phosphate acyltransferase esterifies an acyl-group to the sn-1 position of sn-glycerol 3-phosphate to form 1-acyl-sn-glycerol 3-phosphate (lysophosphatidic acid or LPA). Third, the enzyme 1-acyl-sn-glycerol-3-phosphate acyltransferase converts LPA into phosphatidic acid (PA or 1,2-diacyl-sn-glycerol 3-phosphate) by esterifying an acyl-group to the sn-2 position of the glycerol backbone. PA is then transferred to the inner mitochondrial membrane to continue cardiolipin synthesis. Fourth, magnesium-dependent phosphatidate cytidylyltransferase catalyzes the conversion of PA into CDP-diacylglycerol. Fifth, CDP-diacylglycerol--glycerol-3-phosphate 3-phosphatidyltransferase synthesizes phosphatidylglycerophosphate (PGP). Sixth, phosphatidylglycerophosphatase and protein-tyrosine phosphatase dephosphorylates PGP to form phosphatidylglycerol (PG). Last, cardiolipin synthase catalyzes the synthesis of cardiolipin by transferring a phosphatidyl group from a second CDP-diacylglycerol to PG. It requires a divalent metal cation cofactor.

## References
PMID 22409430, PMID 22303259, PMID 9628582, PMID 27862469, PMID 14593172, PMID 12897259, PMID 11130712, PMID 14993207, PMID 9085581, PMID 12068104, PMID 10617197